A KEGG organism pathway
Organism: Saccharolobus islandicus Y.G.57.14 (Prokaryotes > Archaea > Thermoproteota > Saccharolobus)
Projected from a reference pathway through KEGG orthologs, so not all of it need apply to this organism.

## Reaction sequence 1
Step 1: Glycine + Lipoylprotein <=> [Protein]-S8-aminomethyldihydrolipoyllysine + CO2 (R03425, EC 1.4.4.2). Catalysed by glycine cleavage system P protein (glycine dehydrogenase) subunit 1: YG5714_1297; glycine cleavage system P protein (glycine dehydrogenase) subunit 2: YG5714_1298.
Step 2: [Protein]-S8-aminomethyldihydrolipoyllysine + Tetrahydrofolate <=> Dihydrolipoylprotein + 5,10-Methylenetetrahydrofolate + Ammonia (R04125, EC 2.1.2.10). Catalysed by glycine cleavage system T protein (aminomethyltransferase): YG5714_1296.
Step 3: Dihydrolipoylprotein <=> Lipoylprotein. Dihydrolipoylprotein + NAD+ <=> Lipoylprotein + NADH + H+ (R03815, EC 1.8.1.4). Catalysed by dihydrolipoyl dehydrogenase: YG5714_0803, YG5714_1101, YG5714_2924.
Step 4: From the substrate of step 2: Glycine + Tetrahydrofolate => Ammonia + 5,10-Methylenetetrahydrofolate. Glycine + Tetrahydrofolate + NAD+ <=> 5,10-Methylenetetrahydrofolate + Ammonia + CO2 + NADH + H+ (R01221, EC 1.4.1.27). Catalysed by glycine cleavage system P protein (glycine dehydrogenase) subunit 1: YG5714_1297; glycine cleavage system P protein (glycine dehydrogenase) subunit 2: YG5714_1298; dihydrolipoyl dehydrogenase: YG5714_0803, YG5714_1101, YG5714_2924; glycine cleavage system T protein (aminomethyltransferase): YG5714_1296; glycine cleavage system H protein: YG5714_1118, YG5714_1154, YG5714_1295.

## Reaction sequence 2 (genes listed for only part of it)
Step 1: Octanoyl-[acp] => [Lipoyl-carrier protein E2]-N6-octanoyl-L-lysine. Reaction R12427. No gene is listed for this step.
Step 2: [Lipoyl-carrier protein E2]-N6-octanoyl-L-lysine => Enzyme N6-(dihydrolipoyl)lysine. [Lipoyl-carrier protein E2]-N6-octanoyl-L-lysine + [Fe-S] cluster scaffold protein carrying a [4Fe-4S]2+ cluster + 2 S-Adenosyl-L-methionine + 2 Reduced [2Fe-2S] ferredoxin + 8 H+ <=> Enzyme N6-(dihydrolipoyl)lysine + [Fe-S] cluster scaffold protein + 2 Hydrogen sulfide + 4 Fe2+ + 2 L-Methionine + 2 5'-Deoxyadenosine + 2 Oxidized [2Fe-2S] ferredoxin (R12423, EC 2.8.1.8). Catalysed by lipoyl synthase: YG5714_2339.
Step 3: From the substrate of step 1: Octanoyl-[acp] => [Glycine cleavage system H]-N6-octanoyl-L-lysine. Reaction R12428. No gene is listed for this step.
Step 4: [Glycine cleavage system H]-N6-octanoyl-L-lysine => Dihydrolipoylprotein. [Glycine cleavage system H]-N6-octanoyl-L-lysine + [Fe-S] cluster scaffold protein carrying a [4Fe-4S]2+ cluster + 2 S-Adenosyl-L-methionine + 2 Reduced [2Fe-2S] ferredoxin + 8 H+ <=> Dihydrolipoylprotein + [Fe-S] cluster scaffold protein + 2 Hydrogen sulfide + 4 Fe2+ + 2 L-Methionine + 2 5'-Deoxyadenosine + 2 Oxidized [2Fe-2S] ferredoxin (R12424, EC 2.8.1.8). Catalysed by lipoyl synthase: YG5714_2339.

## Further reactions
* [Dihydrolipoyllysine-residue acetyltransferase] S-acetyldihydrolipoyllysine => Acetyl-CoA + Enzyme N6-(dihydrolipoyl)lysine. Acetyl-CoA + Enzyme N6-(dihydrolipoyl)lysine <=> CoA + [Dihydrolipoyllysine-residue acetyltransferase] S-acetyldihydrolipoyllysine (R02569, EC 2.3.1.12). Catalysed by pyruvate dehydrogenase E2 component (dihydrolipoyllysine-residue acetyltransferase): YG5714_0799.
* Enzyme N6-(dihydrolipoyl)lysine <=> Enzyme N6-(lipoyl)lysine. Enzyme N6-(dihydrolipoyl)lysine + NAD+ <=> Enzyme N6-(lipoyl)lysine + NADH + H+ (R07618, EC 1.8.1.4). Catalysed by dihydrolipoyl dehydrogenase: YG5714_0803, YG5714_1101, YG5714_2924.
* [Glycine cleavage system H]-N6-octanoyl-L-lysine <=> Dihydrolipoylprotein (R12691). Catalysed by lipoyl synthase: YG5714_1109; lipoyl synthase: YG5714_1108.
* (R)-Lipoate => Lipoyl-AMP. ATP + (R)-Lipoate <=> Diphosphate + Lipoyl-AMP (R07770, EC 6.3.1.20). Catalysed by lipoate---protein ligase: YG5714_1110, YG5714_1155, YG5714_2338, YG5714_2341.
* Octanoic acid => [Lipoyl-carrier protein E2]-N6-octanoyl-L-lysine. ATP + Octanoic acid + Lipoyl-carrier protein E2 <=> [Lipoyl-carrier protein E2]-N6-octanoyl-L-lysine + AMP + Diphosphate (R12429, EC 6.3.1.20). Catalysed by lipoate---protein ligase: YG5714_1110, YG5714_1155, YG5714_2338, YG5714_2341.
* (R)-Lipoate => Lipoylprotein. ATP + (R)-Lipoate + Glycine cleavage system H <=> Lipoylprotein + AMP + Diphosphate (R12433, EC 6.3.1.20). Catalysed by lipoate---protein ligase: YG5714_1110, YG5714_1155, YG5714_2338, YG5714_2341.
* Dihydrolipoate => Dihydrolipoyl-AMP. ATP + Dihydrolipoate <=> Dihydrolipoyl-AMP + Diphosphate (R12434). Catalysed by lipoate---protein ligase: YG5714_1110, YG5714_1155, YG5714_2338, YG5714_2341.
* (R)-Lipoate => Enzyme N6-(lipoyl)lysine. ATP + (R)-Lipoate + Lipoyl-carrier protein E2 <=> Enzyme N6-(lipoyl)lysine + AMP + Diphosphate (R12449, EC 6.3.1.20). Catalysed by lipoate---protein ligase: YG5714_1110, YG5714_1155, YG5714_2338, YG5714_2341.

## Compounds on the reference map, across all species
CO2; Ammonia; Pyruvate; Acetyl-CoA; 2-Oxoglutarate; Glycine; Thiamin diphosphate; Succinyl-CoA; Tetrahydrofolate; 3-Methyl-2-oxobutanoic acid; 5,10-Methylenetetrahydrofolate; 4-Methyl-2-oxopentanoate; 2-Oxoadipate; Glutaryl-CoA; 2-Methylpropanoyl-CoA; (S)-3-Methyl-2-oxopentanoic acid; [Protein]-S8-aminomethyldihydrolipoyllysine; Octanoyl-CoA; Lipoylprotein; Dihydrolipoate; 3-Methylbutanoyl-CoA; Dihydrolipoylprotein; 2-(alpha-Hydroxyethyl)thiamine diphosphate; 3-Carboxy-1-hydroxypropyl-ThPP; Octanoyl-[acp]; [Dihydrolipoyllysine-residue succinyltransferase] S-glutaryldihydrolipoyllysine; Octanoic acid; Enzyme N6-(lipoyl)lysine; Enzyme N6-(dihydrolipoyl)lysine; 3-Methyl-1-hydroxybutyl-ThPP; [Dihydrolipoyllysine-residue (2-methylpropanoyl)transferase] S-(3-methylbutanoyl)dihydrolipoyllysine; 2-Methyl-1-hydroxypropyl-ThPP; [Dihydrolipoyllysine-residue (2-methylpropanoyl)transferase] S-(2-methylpropanoyl)dihydrolipoyllysine; 2-Methyl-1-hydroxybutyl-ThPP; [Dihydrolipoyllysine-residue (2-methylpropanoyl)transferase] S-(2-methylbutanoyl)dihydrolipoyllysine; (S)-2-Methylbutanoyl-CoA; Lipoyl-AMP; (R)-Lipoate; [Dihydrolipoyllysine-residue succinyltransferase] S-succinyldihydrolipoyllysine; [Dihydrolipoyllysine-residue acetyltransferase] S-acetyldihydrolipoyllysine; [Glycine cleavage system H]-N6-octanoyl-L-lysine; [Lipoyl-carrier protein E2]-N6-octanoyl-L-lysine; Dihydrolipoyl-AMP; 4-Carboxy-1-hydroxybutyryl-ThPP

This pathway is Lipoic acid metabolism - Saccharolobus islandicus Y.G.57.14.
KEGG pathway siy00785
Class: Metabolism > Metabolism of cofactors and vitamins

## Modules complete in this genome
* Glycine cleavage system (M00621)
* Pyruvate oxidation, pyruvate => acetyl-CoA (M00307)

## Related pathways
* Citrate cycle (TCA cycle); Fatty acid biosynthesis; Glycine, serine and threonine metabolism; Valine, leucine and isoleucine degradation; Lysine degradation; Pyruvate metabolism
